bin54.mdl (vicru93/Community-scale-metabolic-modelling-in-AD): Lipopolysaccharide biosynthesis
Organism: an organism or community that the file does not name
14 reactions and 20 genes.
The model file names no subsystems; reactions are grouped by the subsystem or pathway that their identifiers have in BiGG, VMH, KEGG or MetaCyc, so a group may be only a fragment of its pathway.

1. D-glycero-beta-D-manno-heptose-7-phosphate aldose-ketose-isomerase, EC 5.3.1.28
   Sedoheptulose7-phosphate <-> D-Glycero-D-manno-heptose7-phosphate  (cytosol)
   Genes: bin54.fa_assembly.RAST.CDS.2251_mRNA and bin54.fa_assembly.RAST.CDS.2251

2. (R)-3-Hydroxytetradecanoly-[acyl-carrier-protein]:UDP-N-acetyl-glucosamine 3-O-(3-hydroxytetradecanoyl)transferase, EC 2.3.1.129
   UDP-N-acetylglucosamine + H+ + HMA -> UDP-3-O-(beta-hydroxymyristoyl)-N-acetylglucosamine + ACP  (cytosol)
   Genes: bin54.fa_assembly.RAST.CDS.2426 and bin54.fa_assembly.RAST.CDS.2257_mRNA and bin54.fa_assembly.RAST.CDS.2426_mRNA and bin54.fa_assembly.RAST.CDS.2257

3. UDP-3-O-[(3R)-3-hydroxymyristoyl]-N-acetylglucosamine amidohydrolase, EC 3.5.1.108
   H2O + UDP-3-O-(beta-hydroxymyristoyl)-N-acetylglucosamine <-> Acetate + UDP-3-O-(beta-hydroxymyristoyl)-D-glucosamine  (cytosol)
   Genes: bin54.fa_assembly.RAST.CDS.2256

4. (3R)-3-hydroxymyristoyl-[acyl-carrier protein]:UDP-3-O-[(3R)-3-hydroxymyristoyl]-alpha-D-glucosamine N-acetyltransferase, EC 2.3.1.191
   UDP-3-O-(beta-hydroxymyristoyl)-D-glucosamine + HMA -> UDP-2,3-bis(3-hydroxytetradecanoyl)glucosamine + ACP  (cytosol)
   Genes: bin54.fa_assembly.RAST.CDS.2255

5. UDP-2,3-bis(3-hydroxytetradecanoyl)glucosamine:2,3-bis-(3-hydroxytetradecanoyl)-alpha-D-glucosaminyl-1-phosphate 2,3-bis(3-hydroxytetradecanoyl)-glucosaminyltransferase, EC 2.4.1.182
   UDP-2,3-bis(3-hydroxytetradecanoyl)glucosamine + Lipid X <-> UDP + Lipid A disaccharide  (cytosol)
   Genes: bin54.fa_assembly.RAST.CDS.676_mRNA and bin54.fa_assembly.RAST.CDS.1963 and bin54.fa_assembly.RAST.CDS.676 and bin54.fa_assembly.RAST.CDS.1963_mRNA

6. ATP:2,3,2',3'-tetrakis(3-hydroxytetradecanoyl)-D-glucosaminyl-beta-D-1,6-glucosaminyl-alpha-phosphate 4-O'-phosphotransferase, EC 2.7.1.130
   ATP + Lipid A disaccharide -> ADP + H+ + Lipid IV(A)  (cytosol)
   Genes: bin54.fa_assembly.RAST.CDS.1751 and bin54.fa_assembly.RAST.CDS.1751_mRNA

7. CMP-3-deoxy-D-manno-oct-2-ulosonate:lipid IVA 3-deoxy-D-manno-oct-2-ulosonate transferase, EC 2.4.99.12
   CMP-KDO + Lipid IV(A) -> CMP + H+ + KDO-lipid IV(A)  (cytosol)

8. CMP-3-deoxy-D-manno-oct-2-ulosonate:(KDO)-lipid IVA 3-deoxy-D-manno-oct-2-ulosonate transferase, EC 2.4.99.13
   KDO-lipid IV(A) + CMP-KDO -> CMP + H+ + kdo2-lipid iva  (cytosol)

9. Endotoxin Synthesis (lauroyl transferase), EC 2.3.1.241, 2.3.1.-
   kdo2-lipid iva + Dodecanoyl-ACP -> Lauroyl-KDO2-lipid IV(A) + ACP  (cytosol)
   Genes: (bin54.fa_assembly.RAST.CDS.1111_mRNA and bin54.fa_assembly.RAST.CDS.1111) or bin54.fa_assembly.RAST.CDS.1111

10. UDP-2,3-bis[(3R)-3-hydroxymyristoyl]-alpha-D-glucosamine 2,3-bis[(3R)-3-hydroxymyristoyl]-beta-D-glucosaminyl 1-phosphate phosphohydrolase, EC 3.6.1.54
   H2O + UDP-2,3-bis(3-hydroxytetradecanoyl)glucosamine -> 2 H+ + UMP + Lipid X  (cytosol)
   Genes: bin54.fa_assembly.RAST.CDS.326_mRNA and bin54.fa_assembly.RAST.CDS.326

11. D-glycero-alpha-D-manno-heptose 7-phosphate aldose-ketose-isomerase, EC 5.3.1.28
   Sedoheptulose7-phosphate <-> (5R)-5-[(1R)-1-hydroxy-2-(phosphonatooxy)ethyl]-alpha-D-lyxopyranose  (cytosol)
   Genes: bin54.fa_assembly.RAST.CDS.2251_mRNA and bin54.fa_assembly.RAST.CDS.2251

12. phosphoenolpyruvate:D-arabinose-5-phosphate C-(1-carboxyvinyl)transferase (phosphate-hydrolysing, 2-carboxy-2-oxoethyl-forming), EC 2.5.1.55, 4.1.2.16
   H2O + Phosphoenolpyruvate + D-Arabinose5-phosphate -> Phosphate + 3-Deoxy-D-manno-octulosonate8-phosphate  (cytosol)

13. 3-Deoxy-D-manno-octulosonate-8-phosphate 8-phosphohydrolase, EC 3.1.3.45
   H2O + 3-Deoxy-D-manno-octulosonate8-phosphate -> Phosphate + KDO  (cytosol)
   Genes: bin54.fa_assembly.RAST.CDS.1623_mRNA and bin54.fa_assembly.RAST.CDS.1623

14. CTP:3-deoxy-D-manno-octulosonate cytidylyltransferase, EC 2.7.7.38
   CTP + KDO -> CMP-KDO + PPi + H+  (cytosol)